One subsystem of EhellemATCC50504 (maureencarey/paradigm), a genome-scale metabolic model of an organism or community that the file does not name: 6 reactions and 4 genes.
The model file names no subsystems; reactions are grouped by the subsystem or pathway that their identifiers have in BiGG, VMH, KEGG or MetaCyc, so a group may be only a fragment of its pathway.

1. Acetyl-CoA synthetase, EC 6.2.1.1
   Acetate + ATP + CoA -> Acetyl-CoA + AMP + Diphosphate  (cytoplasm)
   Genes: EHEL_050350-t26_1-p1

2. Acetyl-CoA carboxylase, EC 6.4.1.2
   Acetyl-CoA + ATP + Bicarbonate -> ADP + Malonyl CoA + Phosphate  (cytoplasm)

3. L LACD
   2 Ferricytochrome c C42H52FeN8O6S2 + L-Lactate -> 2 Ferrocytochrome c + Pyruvate  (cytoplasm)

4. Pyruvate decarboxylase  acetoin forming
   Acetaldehyde + H+ + Pyruvate -> R Acetoin + CO2  (cytoplasm)

5. Alcohol dehydrogenase (ethanol, NADP), chloroplast, EC 1.1.1.184, 1.1.1.1, 1.1.1.2, 1.1.1.21, 1.1.1.71
   Acetaldehyde + H+ + NADPH -> Ethanol + NADP+  (cytoplasm)
   Genes: EHEL_010850-t26_1-p1

6. Pyruvate dehydrogenase (lipoamide), mitochondrial irreversible, EC 1.2.4.1
   2-(alpha-Hydroxyethyl)thiamine diphosphate + Lipoamide -> S-Acetyldihydrolipoamide + Thiamine diphosphate  (cytoplasm)
   Genes: (EHEL_041090-t26_1-p1 and EHEL_091030-t26_1-p1) or EHEL_041090-t26_1-p1

Subsystem: Pyruvate metabolism